One subsystem of AGORA2 Salmonella enterica subsp enterica serovar Gallinarum str 287 91, a genome-scale metabolic model of Salmonella enterica subsp enterica serovar Gallinarum str 287 91, version 2.01: 20 reactions and 30 genes.

1. 3-deoxy-D-arabino-heptulosonate 7-phosphate synthetase, EC 4.1.2.15
   D-Erythrose 4-phosphate + Water + Phosphoenolpyruvate => 2-Dehydro-3-deoxy-D-arabino-heptonate 7-phosphate + hydrogenphosphate  (cytosol)
   Genes: unknown genes and (SG_RS13310 or SG_RS03745 or SG_RS08930)

2. 3-dehydroquinate synthase, EC 4.2.3.4
   2-Dehydro-3-deoxy-D-arabino-heptonate 7-phosphate => 3-Dehydroquinate + hydrogenphosphate  (cytosol)
   Genes: SG_RS19980 or WP_000439826.1

3. 3-dehydroquinate dehydratase, irreversible, EC 4.2.1.10
   3-Dehydroquinate => 3-Dehydroshikimate + Water  (cytosol)
   Genes: SG_RS08875

4. shikimate dehydrogenase, EC 1.1.1.25
   3-Dehydroshikimate + proton + Nicotinamide adenine dinucleotide phosphate - reduced <=> Nicotinamide adenine dinucleotide phosphate + Shikimate  (cytosol)
   Genes: SG_RS20400 or SG_RS08870 or WP_000166715.1 or SG_RS18150 or WP_000451194.1 or WP_000383488.1

5. shikimate:NAD+ 3-oxidoreductase
   Nicotinamide adenine dinucleotide + Shikimate <=> 3-Dehydroshikimate + proton + Nicotinamide adenine dinucleotide - reduced  (cytosol)
   Genes: WP_000383488.1

6. shikimate kinase, EC 2.7.1.71
   ATP + Shikimate => ADP + proton + Shikimate 5-phosphate  (cytosol)
   Genes: 550538.5.4197_1.peg or 550538.5.4198_1.peg or 550538.5.432_3.peg

7. 3-phosphoshikimate 1-carboxyvinyltransferase, EC 2.5.1.19
   Phosphoenolpyruvate + Shikimate 5-phosphate <=> 5-O-(1-Carboxyvinyl)-3-phosphoshikimate + hydrogenphosphate  (cytosol)
   Genes: 550538.5.984_6.peg

8. chorismate synthase, EC 4.2.3.5
   5-O-(1-Carboxyvinyl)-3-phosphoshikimate => chorismate + hydrogenphosphate  (cytosol)
   Genes: 550538.5.2558.peg

9. chorismate mutase, EC 5.4.99.5
   chorismate => Prephenate  (cytosol)
   Genes: 550538.5.2799_10_13.peg or 550538.5.2801_10_23.peg

10. L-arogenate aminotransferase
   L-Arogenate + 2-Oxoglutarate <=> L-glutamate + Prephenate  (cytosol)
   Genes: SG_RS15680 or WP_000581213.1

11. Phenylalanine Transaminase, EC 2.6.1.1, 2.6.1.42, 2.6.1.5, 2.6.1.57, 2.6.1.58, 2.6.1.9
   2-Oxoglutarate + L-phenylalanine <=> L-glutamate + keto-phenylpyruvate  (cytosol)
   Genes: 550538.5.1004_21.peg or 550538.5.2230_20.peg or 550538.5.4347_16.peg

12. L-arogenate:2-oxoglutarate aminotransferase, EC 2.6.1.57
   L-Arogenate + Oxaloacetate <=> L-aspartate + Prephenate  (cytosol)
   Genes: 550538.5.1004_21.peg or 550538.5.2230_20.peg or 550538.5.4347_16.peg

13. prephenate dehydratase, EC 4.2.1.51
   proton + Prephenate => Carbon dioxide + Water + keto-phenylpyruvate  (cytosol)
   Genes: 550538.5.2799_10_13.peg

14. L-quinate:NADP+ 3-oxidoreductase
   Nicotinamide adenine dinucleotide phosphate + Quinate <=> 3-Dehydroquinate + proton + Nicotinamide adenine dinucleotide phosphate - reduced  (cytosol)
   Genes: WP_000383488.1

15. Quinate:NAD+ 5-oxidoreductase
   Nicotinamide adenine dinucleotide + Quinate <=> 3-Dehydroquinate + proton + Nicotinamide adenine dinucleotide - reduced  (cytosol)
   Genes: WP_000383488.1

16. 2-hydroxy-6-ketonona-2,4-dienedioic acid hydrolase, EC 3.7.1.-
   Water + 2-Hydroxy-6-oxonona-2,4-diene-1,9-dioate => proton + 2-Oxopent-4-enoate + Succinate  (cytosol)
   Genes: SG_RS10390

17. 2-hydroxy-6-ketononotrienedioate hydrolase, EC 3.7.1.14
   Water + 2-hydroxy-6-ketononatrienedioate => Fumarate + proton + 2-Oxopent-4-enoate  (cytosol)
   Genes: SG_RS10390

18. L-Phenylalanine Carboxy-Lyase, EC 4.1.1.28, 4.1.1.53
   proton + L-phenylalanine => Carbon dioxide + 2-phenylethanamine  (cytosol)
   Genes: WP_001005553.1 or SG_RS16630

19. Phenethylamine Oxidase, EC 1.4.3.21, 1.4.3.4, 1.4.3.6
   Water + O2 + 2-phenylethanamine => Hydrogen peroxide + Ammonium + phenylacetaldehyde  (cytosol)
   Genes: WP_001094307.1

20. L-Phenylalanine ammonia-lyase
   L-phenylalanine <=> trans-Cinnamate + Ammonium  (cytosol)
   Genes: WP_001095240.1 or SG_RS03900

Subsystem: Phenylalanine metabolism